One subsystem of 726.440 (emmamglass/PATHGENN), a genome-scale metabolic model of Haemophilus haemolyticus: 3 reactions and 4 genes.
The model file names no subsystems; reactions are grouped by the subsystem or pathway that their identifiers have in BiGG, VMH, KEGG or MetaCyc, so a group may be only a fragment of its pathway.
Identifiers like hhz:NCTC10839_01158 are KEGG genes, often of other species, which seem to stand in for this genome's matching genes.

1. Glutamate Racemase, EC 5.1.1.3
   L-Glutamate <=> D-Glutamate  (cytosol)
   Genes: hhz:NCTC10839_01158

2. UDP-N-acetylmuramoyl-L-alanine:D-glutamate ligase(ADP-forming), EC 6.3.2.9
   UDP-N-acetylmuramoyl-L-alanine + ATP + D-Glutamate => UDP-N-acetylmuramoyl-L-alanyl-D-glutamate + ADP + Phosphate + H+  (cytosol)
   Genes: hhz:NCTC10839_01089

3. UDP-N-acetylmuramate:L-alanine ligase (ADP-forming), EC 6.3.2.8
   UDP-MurNAc + ATP + L-Alanine => UDP-N-acetylmuramoyl-L-alanine + ADP + Phosphate + H+  (cytosol)
   Genes: hhz:NCTC10839_01092 or cpor:BED41_07550

Genes: hhz:NCTC10839_01158, hhz:NCTC10839_01092, cpor:BED41_07550, hhz:NCTC10839_01089

Subsystem: D-Glutamine and D-glutamate metabolism